One subsystem of SRR9205618.asm1 (Gibbons-Lab/2021_microbiome_course_data), a genome-scale metabolic model of an organism or community that the file does not name: 4 reactions and 2 genes.
The model file names no subsystems; reactions are grouped by the subsystem or pathway that their identifiers have in BiGG, VMH, KEGG or MetaCyc, so a group may be only a fragment of its pathway.

1. Cadmium  Cd2  transport out via proton antiport  cytosolexternal
   Cadmium [cytosol] + H+ [periplasm] → Cadmium [extracellular space] + H+ [cytosol]
   Genes: k141_64_54

2. Cadmium  Cd2  transport out via proton antiport  periplasmexternal
   Cadmium [periplasm] + H+ [periplasm] → Cadmium [extracellular space] + H+ [cytosol]
   Genes: k141_64_54

3. Zinc  Zn2  transport out via proton antiport  cytosolexternal
   H+ [periplasm] + Zinc [cytosol] → H+ [cytosol] + Zinc [extracellular space]
   Genes: k141_21_44 or k141_64_54

4. Zinc  Zn2  transport out via proton antiport  periplasmexternal
   H+ [periplasm] + Zinc [periplasm] → H+ [cytosol] + Zinc [extracellular space]
   Genes: k141_21_44 or k141_64_54

Subsystem: Heavy Metal Tolerance